A KEGG organism pathway
Organism: Polaromonas sp. Pch-P (Prokaryotes > Bacteria > Betaproteobacteria > Polaromonas)
The steps and any description are KEGG's general ones. This genome's genes are matched to them by orthology.

Genes:
- rocF (F7R28_01245): arginase [K01476; EC 3.5.3.1]
- petA (F7R28_20170): ubiquinol-cytochrome c reductase iron-sulfur subunit [K00411; EC 7.1.1.8]

Name of this pathway: Efferocytosis - Polaromonas sp. Pch-P
KEGG pathway poo04148
Class: Cellular Processes > Transport and catabolism
